One subsystem of AGORA2 Lachnospira multipara MC2003, a genome-scale metabolic model of Lachnospira multipara MC2003, version 2.01: 4 reactions and 4 genes.
Reactions are grouped by the subsystem they have in other AGORA2 strains.

1. Oxaloacetate Decarboxylase, EC 1.1.1.38, 1.1.1.40, 4.1.1.-, 4.1.1.3
   H+ + Oxaloacetate → CO2 + Pyruvate  (cytoplasm)
   Genes: T520_RS0107665 or T520_RS0107670

2. ATP:(R)-Glycerate 3-Phosphotransferase Ec:2.7.1.31
   ATP + D-glycerate → 3-Phospho-D-glycerate + ADP + H+  (cytoplasm)
   Genes: T520_RS0106820

3. Isocitrate:NADP+ Oxidoreductase (Decarboxylating) Ec:1.1.1.42
   Isocitrate + NADP+ ⇌ oxalatosuccinate(3-) + H+ + NADPH  (cytoplasm)
   Genes: T520_RS0103265

4. Oxalosuccinate:NADP+ Oxidoreductase (Decarboxylating) Ec:1.1.1.42
   oxalatosuccinate(3-) + H+ → 2-Oxoglutarate + CO2  (cytoplasm)
   Genes: T520_RS0103265

Subsystem: Unassigned